Entner-Doudoroff pathway II (non-phosphorylative) in Pseudomonas putida KT2440
Subsystem of RA11 (SystemsBioinformatics/pub-data), a genome-scale metabolic model of Pseudomonas putida KT2440. It holds 3 reactions and 5 genes.

1. glycerate 2-kinase, EC 2.7.1.165
   ATP + D-glycerate → 2-phospho-D-glycerate + ADP + H+  (system)
   Genes: PP_3178 or PP_4300

2. enolase;phosphoglycerate enolase;phosphopyruvate hydratase, EC 4.2.1.11
   2-phospho-D-glycerate ⇌ phosphoenolpyruvate + H2O  (system)
   Genes: PP_1612

3. pyruvate kinase, EC 2.7.1.40
   ADP + phosphoenolpyruvate + H+ → ATP + pyruvate  (system)
   Genes: PP_1362 or PP_4301

Genes: PP_3178, PP_4300, PP_1612, PP_1362, PP_4301